Reactions with no subsystem in Escherichia coli KTE176
Subsystem of AGORA2 Escherichia coli KTE176, a genome-scale metabolic model of Escherichia coli KTE176, version 2.01. It holds 39 reactions and 18 genes.

reaction | equation | compartment | EC | gene rule | PMID
ATP synthase (four protons for one ATP), periplasmatic | ADP [cytosol] + 4 H+ [periplasm] + phosphate [cytosol] -> ATP [cytosol] + H2O [cytosol] + 3 H+ [cytosol] | several | - | - | -
cytochrome oxidase bd (ubiquinol-8: 2 protons), periplasmatic | 2 H+ [cytosol] + 0.5 O2 [cytosol] + Ubiquinol-8 [cytosol] -> H2O [cytosol] + 2 H+ [periplasm] + Ubiquinone-8 [cytosol] | several | - | - | -
formate dehydrogenase (quinone-8: 2 protons), periplasmatic | Formate [cytosol] + 3 H+ [cytosol] + Ubiquinone-8 [cytosol] -> CO2 [cytosol] + 2 H+ [periplasm] + Ubiquinol-8 [cytosol] | several | - | - | -
FMNH2-dependent monooxygenase | Reduced FMN + Isethionic acid + O2 -> FMN + glycolaldehyde + H2O + H+ + Sulfite | cytosol | 1.14.14.5 | WKS_RS18650 or WP_001621325.1 | -
FMNH2-dependent monooxygenase (methanesulfonate) | Reduced FMN + methanesulfonate + O2 -> formaldehyde + FMN + H2O + H+ + Sulfite | cytosol | 1.14.14.34, 1.14.14.5, 1.14.14. | WKS_RS18650 or WP_001621325.1 | -
FMNH2-dependent monooxygenase (ethanesulfonate) | ethanesulfonate + Reduced FMN + O2 -> Acetaldehyde + FMN + H2O + H+ + Sulfite | cytosol | - | WKS_RS18650 or WP_001621325.1 | -
FMNH2-dependent monooxygenase (butanesulfonate) | butanesulfonate + Reduced FMN + O2 -> Butanal + FMN + H2O + H+ + Sulfite | cytosol | 1.14.14.5 | WKS_RS18650 or WP_001621325.1 | -
FMN-dependent monooxygenase (hexanesulfonate) | Reduced FMN + hexanesulfonate + O2 -> FMN + H2O + H+ + hexanal + Sulfite | cytosol | - | WP_001621325.1 or WKS_RS18650 | -
FMNH2-dependent monooxygenase (sulfoacetate) | Reduced FMN + O2 + sulfoacetate -> FMN + glyoxylate + H2O + H+ + Sulfite | cytosol | - | WP_001621325.1 or WKS_RS18650 | -
Fe2 NAD oxidoreductase | 2 Fe2+ + H+ + NAD+ <-> 2 Fe3+ + NADH | cytosol | - | WKS_RS19270 | -
bio1 | 0.0030965 10-Formyltetrahydrofolate + 0.0030965 2-Demethylmenaquinone 8 + 0.0030965 5-Methyltetrahydrofolate + 0.0030965 acyl carrier protein + 0.025011 Peptidoglycan polymer (n subunits) + 0.0030965 Adenosylcobalamin + 0.42793 L-alanine + 0.0030965 S-Adenosyl-L-methionine + 0.2467 L-arginine + 0.20083 L-asparagine + 0.20083 L-aspartate + 40.1102 ATP + 0.0030965 calcium(2+) + 0.0030965 Chloride + 0.010648 cardiolipin (tetraoctadecanoyl, n-C18:0) + 0.010648 cardiolipin (14-methyl-hexadecanoyl, anteiso-C17) + 0.010648 cardiolipin (15-methyl-hexadecanoyl, iso-C17) + 0.0030965 CoA + 0.0030965 Co2+ + 0.025011 core oligosaccharide lipid A + 0.084104 CTP + 0.0030965 Cu2+ + 0.076147 L-cysteine + 0.01586 dATP + 0.016181 dCTP + 0.016181 dGTP + DNA replication + 0.02504 dTDP-L-rhamnose + 0.01586 dTTP + 0.0030965 FAD + 0.0030965 Fe2+ + 0.0030965 Fe3+ + 0.21909 L-glutamine + 0.21909 L-glutamate + 0.50987 Glycine + 0.0030965 Reduced glutathione + 0.13541 GTP + 35.5403 H2O + 0.079264 L-histidine + 0.2418 L-isoleucine + 0.0030965 potassium + 0.02504 KDO(2)-lipid IV(A) with laurate + 0.37539 L-leucine + 0.28544 L-lysine + 0.1278 L-methionine + 0.0030965 magnesium + 0.0030965 Mn2+ + 0.0030965 Menaquinone 8 + 0.0030965 NAD+ + 0.0030965 NADP+ + 0.010648 phosphatidylethanolamine (dioctadecanoyl, n-C18:0) + 0.010648 Phosphatidylethanolamine (14-methyl-hexadecanoyl, anteiso-C17) + 0.010648 Phosphatidylethanolamine (15-methyl-hexadecanoyl, iso-C17) + 0.010648 Phosphatidylglycerol (dioctadecanoyl, n-C18:0) + 0.010648 Phosphatidylglycerol (14-methyl-hexadecanoyl, anteiso-C17) + 0.010648 Phosphatidylglycerol (15-methyl-hexadecanoyl, iso-C17) + 0.15452 L-phenylalanine + 0.0030965 Protoheme + 0.18435 L-proline + Protein biosynthesis + 0.0030965 Putrescine + 0.0030965 Pyridoxal 5-phosphate + 0.0030965 Ubiquinone-8 + 0.0030965 Riboflavin + RNA transcription + 0.17946 L-serine + 0.0030965 Siroheme + 0.0030965 sulfate + 0.0030965 Spermidine + 0.0030965 5,6,7,8-Tetrahydrofolate + 0.0030965 Thiamine diphosphate + 0.21107 L-threonine + 0.047202 L-tryptophan + 0.12068 L-tyrosine + 0.025011 Undecaprenyl diphosphate + 0.090832 UTP + 0.35223 L-valine + 0.0030965 Zinc -> 0.025011 Peptidoglycan polymer (n-1 subunits) + 40 ADP + 0.0030965 apoprotein + Produced biomass + 0.0030965 Cobinamide + 0.0030965 5,6-Dimethylbenzimidazole + 40 H+ + 39.9969 phosphate + 0.4846 Diphosphate | cytosol | - | - | -
flavin reductase (NAD) | H+ + NADH + Riboflavin -> NAD+ + Reduced riboflavin | cytosol | 1.5.1.36, 1.5.1.41 | WKS_RS20405 | -
frdo | Reduced ferredoxin + NADP+ -> Oxidized ferredoxin + H+ + NADPH | cytosol | 1.18.1.2 | WKS_RS03325 or WP_000796344.1 | -
hydrogen:ferredoxin oxidoreductase | Reduced ferredoxin -> Oxidized ferredoxin + Hydrogen | cytosol | 1.12.7.2 | - | -
hydrogenase (ubiquinone-8: 2 protons), periplasmatic | Hydrogen [cytosol] + 2 H+ [cytosol] + Ubiquinone-8 [cytosol] -> 2 H+ [periplasm] + Ubiquinol-8 [cytosol] | several | - | - | -
Hydrogenase (menaquinone8: 2 protons), periplasmatic | Hydrogen [cytosol] + 2 H+ [cytosol] + Menaquinone 8 [cytosol] -> 2 H+ [periplasm] + Menaquinol 8 [cytosol] | several | - | - | -
Cytochrome oxidase, proton pump (Menaquinol), periplasmatic | 4 H+ [cytosol] + Menaquinol 8 [cytosol] + 0.5 O2 [cytosol] -> H2O [cytosol] + 4 H+ [periplasm] + Menaquinone 8 [cytosol] | several | - | - | -
NADH dehydrogenase (menaquinone-8 & 0 protons) | H+ + Menaquinone 8 + NADH -> Menaquinol 8 + NAD+ | cytosol | 1.6.5.3 | WKS_RS17900 or WP_001295966.1 | -
cytochrome oxidase bd (menaquinol-8: 2 protons), periplasmatic | 2 H+ [cytosol] + Menaquinol 8 [cytosol] + 0.5 O2 [cytosol] -> H2O [cytosol] + 2 H+ [periplasm] + Menaquinone 8 [cytosol] | several | - | - | -
Dimethyl sulfoxide reductase (Menaquinol 8) | Dimethyl sulfoxide + Menaquinol 8 -> Dimethyl sulfide + H2O + Menaquinone 8 | cytosol | 1.8.5.3 | WKS_RS18835 and WKS_RS18830 and WKS_RS18825 | -
Dimethyl sulfoxide reductase (Menaquinol), periplasmatic | Dimethyl sulfoxide [periplasm] + Menaquinol 8 [cytosol] -> Dimethyl sulfide [periplasm] + H2O [periplasm] + Menaquinone 8 [cytosol] | several | - | - | -
Ammonia-forming cytochrome c nitrite reductase, periplasmic (Menaquinol), periplasmatic | 2 H+ [periplasm] + 3 Menaquinol 8 [cytosol] + Nitrite [periplasm] -> 2 H2O [periplasm] + 3 Menaquinone 8 [cytosol] + Ammonium [periplasm] | several | - | - | -
Nitrate reductase (Menaquinol-8), periplasmatic | 2 H+ [cytosol] + Menaquinol 8 [cytosol] + Nitrate [cytosol] -> H2O [cytosol] + 2 H+ [periplasm] + Menaquinone 8 [cytosol] + Nitrite [cytosol] | several | - | - | -
Cytochrome c nitrite reductase | 6 Ferricytochrome c + 2 H2O + Ammonium <-> 6 Ferrocytochrome C + 8 H+ + Nitrite | cytosol | 1.7.2.2 | WKS_RS27040 or WKS_RS02480 | -
Respiratory nitrate reductase, periplasmic (Menaquinol), periplasmatic | Menaquinol 8 [cytosol] + Nitrate [periplasm] -> H2O [periplasm] + Menaquinone 8 [cytosol] + Nitrite [periplasm] | several | - | - | -
Ammonia-forming cytochrome c nitrite reductase, periplasmic (Ubiquinol), periplasmatic | 2 H+ [periplasm] + Nitrite [periplasm] + 3 Ubiquinol-8 [cytosol] -> 2 H2O [periplasm] + Ammonium [periplasm] + 3 Ubiquinone-8 [cytosol] | several | - | - | -
Trimethylamine N-oxide reductase (menaquinol 8) | H+ + Menaquinol 8 + Trimethylamine N-oxide -> H2O + Menaquinone 8 + trimethylamine | cytosol | 1.6.6.9 | WKS_RS18835 and WKS_RS18825 and WKS_RS18830 | -
Trimethylamine N-oxide reductase menaquinol 8 (extracellular) irreversible, periplasmatic | H+ [periplasm] + Menaquinol 8 [cytosol] + Trimethylamine N-oxide [periplasm] -> H2O [periplasm] + Menaquinone 8 [cytosol] + trimethylamine [periplasm] | several | - | - | -
Trimethylamine N-oxide reductase demethylmenaquinol 8 (extracellular), periplasmatic | 2-Demethylmenaquinol 8 [cytosol] + H+ [periplasm] + Trimethylamine N-oxide [periplasm] <-> 2-Demethylmenaquinone 8 [cytosol] + H2O [periplasm] + trimethylamine [periplasm] | several | - | - | -
Hydrogenase (Demethylmenaquinone-8: 2 protons) | 2-Demethylmenaquinone 8 + Hydrogen -> 2-Demethylmenaquinol 8 | cytosol | 1.12.99.6 | (WKS_RS08525 or WKS_RS18500) and (WKS_RS08540 or WKS_RS18495) | -
Dimethyl sulfoxide reductase (Demethylmenaquinol 8) | 2-Demethylmenaquinol 8 + Dimethyl sulfoxide -> 2-Demethylmenaquinone 8 + Dimethyl sulfide + H2O | cytosol | 1.8.5.3 | WKS_RS18835 and WKS_RS18825 and WKS_RS18830 | -
NADH dehydrogenase (demethylmenaquinone-8 & 0 protons) | 2-Demethylmenaquinone 8 + H+ + NADH -> 2-Demethylmenaquinol 8 + NAD+ | cytosol | 1.6.5.3 | WKS_RS17900 or WP_001295966.1 | -
Dimethyl sulfoxide reductase (2-demethylmenaquinone), periplasmatic | 2-Demethylmenaquinol 8 [cytosol] + Dimethyl sulfoxide [periplasm] -> 2-Demethylmenaquinone 8 [cytosol] + Dimethyl sulfide [periplasm] + H2O [periplasm] | several | - | - | -
Trimethylamine N-oxide reductase (demethylmenaquinol 8) | 2-Demethylmenaquinol 8 + H+ + Trimethylamine N-oxide -> 2-Demethylmenaquinone 8 + H2O + trimethylamine | cytosol | 1.6.6.9 | WKS_RS18835 and WKS_RS18830 and WKS_RS18825 | -
NADH dehydrogenase (ubiquinone-8 ) | H+ + NADH + Ubiquinone-8 -> NAD+ + Ubiquinol-8 | cytosol | 1.6.5.3 | WP_001295966.1 or WKS_RS17900 | -
NADH dehydrogenase (ubiquinone-8 & 3.5 protons), periplasmatic | 4.5 H+ [cytosol] + NADH [cytosol] + Ubiquinone-8 [cytosol] -> 3.5 H+ [periplasm] + NAD+ [cytosol] + Ubiquinol-8 [cytosol] | several | - | - | -
Nitrate reductase (Ubiquinol-8), periplasmatic | 2 H+ [cytosol] + Nitrate [cytosol] + Ubiquinol-8 [cytosol] -> H2O [cytosol] + 2 H+ [periplasm] + Nitrite [cytosol] + Ubiquinone-8 [cytosol] | several | - | - | -
Respiratory nitrate reductase, periplasmic (Ubiquinol), periplasmatic | Nitrate [periplasm] + Ubiquinol-8 [cytosol] -> H2O [periplasm] + Nitrite [periplasm] + Ubiquinone-8 [cytosol] | several | - | - | -
sn-glycerol 3-phosphate:quinone oxidoreductase | Glycerol 3-phosphate + Chinone <-> Dihydroxyacetone phosphate + Hydroquinone | cytosol | - | WP_000448161.1 | -

Genes: WKS_RS18835, WKS_RS18830, WKS_RS18825, WKS_RS18650, WP_001621325.1, WKS_RS19270, WKS_RS20405, WKS_RS03325, WP_000796344.1, WKS_RS08525, WKS_RS18500, WKS_RS08540, WKS_RS18495, WKS_RS17900, WP_001295966.1, WKS_RS27040, WKS_RS02480, WP_000448161.1